Aromatic Compound degradation in an organism or community that the file does not name
Subsystem of CP024478 (sDiegoMart/coralme), a genome-scale metabolic model of an organism or community that the file does not name. It holds 3 reactions and 2 genes.
The model file names no subsystems; reactions are grouped by the subsystem or pathway that their identifiers have in BiGG, VMH, KEGG or MetaCyc, so a group may be only a fragment of its pathway.

- P-Cresol [periplasm] <-> P-Cresol [extracellular space]. P-cresol transport vis diffusion (extra-organism to periplasm), no gene assigned. Rhea 35071, 35072; MetaNetX MNXR96888.
- NAD+ + Benzyl alcohol -> H+ + NADH + Benzaldehyde in the cytosol. Benzyl alcohol dehydrogenase (EC 1.1.1.1, 1.1.1.21, 1.1.1.90), encoded by pWW0_128.
- H2O + NAD+ + Benzaldehyde -> 2 H+ + NADH + Benzoate in the cytosol. Benzaldehyde dehydrogenase (EC 1.2.1.28, 1.2.1.29), encoded by pWW0_131.